A KEGG organism pathway
Organism: Pseudomonas maumuensis (Prokaryotes > Bacteria > other Gammaproteobacteria > Pseudomonas)
Derived from the reference map by orthology, which does not show that the pathway is active here.

Reaction sequence 1
1. Acetyl-[acyl-carrier protein] + Malonyl-[acyl-carrier protein] => Acetoacetyl-[acp]. Acetyl-[acyl-carrier protein] + Malonyl-[acyl-carrier protein] <=> Acetoacetyl-[acp] + CO2 + Acyl-carrier protein (R04355, EC 2.3.1.179, 2.3.1.41). Catalysed by 3-oxoacyl-[acyl-carrier-protein] synthase I: fabB (KSS90_08855); 3-oxoacyl-[acyl-carrier-protein] synthase II: fabF (KSS90_18515).
2. Acetoacetyl-[acp] => (3R)-3-Hydroxybutanoyl-[acyl-carrier protein]. (3R)-3-Hydroxybutanoyl-[acyl-carrier protein] + NADP+ <=> Acetoacetyl-[acp] + NADPH + H+ (R04533, EC 1.1.1.100). Catalysed by 3-oxoacyl-[acyl-carrier protein] reductase: KSS90_03720, KSS90_12065, fabG (KSS90_18525), KSS90_18825.
3. (3R)-3-Hydroxybutanoyl-[acyl-carrier protein] => But-2-enoyl-[acyl-carrier protein]. (3R)-3-Hydroxybutanoyl-[acyl-carrier protein] <=> But-2-enoyl-[acyl-carrier protein] + H2O (R04428, EC 4.2.1.59). Catalysed by 3-hydroxyacyl-[acyl-carrier protein] dehydratase / trans-2-decenoyl-[acyl-carrier protein] isomerase: fabA (KSS90_08860); 3-hydroxyacyl-[acyl-carrier-protein] dehydratase: fabZ (KSS90_06085).
4. But-2-enoyl-[acyl-carrier protein] => Butyryl-[acp]. Butyryl-[acp] + NAD+ <=> But-2-enoyl-[acyl-carrier protein] + NADH + H+ (R04429, EC 1.3.1.9). Catalysed by enoyl-[acyl-carrier protein] reductase / trans-2-enoyl-CoA reductase (NAD+): KSS90_21770.
5. Butyryl-[acp] + Malonyl-[acyl-carrier protein] => 3-Oxohexanoyl-[acp]. Butyryl-[acp] + Malonyl-[acyl-carrier protein] <=> 3-Oxohexanoyl-[acp] + CO2 + Acyl-carrier protein (R04952, EC 2.3.1.179, 2.3.1.41). Catalysed by 3-oxoacyl-[acyl-carrier-protein] synthase I: fabB; 3-oxoacyl-[acyl-carrier-protein] synthase II: fabF.
6. 3-Oxohexanoyl-[acp] => (3R)-3-Hydroxyhexanoyl-[acyl-carrier protein]. (3R)-3-Hydroxyhexanoyl-[acyl-carrier protein] + NADP+ <=> 3-Oxohexanoyl-[acp] + NADPH + H+ (R04953, EC 1.1.1.100). Catalysed by 3-oxoacyl-[acyl-carrier protein] reductase: KSS90_03720, KSS90_12065, fabG, KSS90_18825.
7. (3R)-3-Hydroxyhexanoyl-[acyl-carrier protein] => trans-Hex-2-enoyl-[acp]. (3R)-3-Hydroxyhexanoyl-[acyl-carrier protein] <=> trans-Hex-2-enoyl-[acp] + H2O (R04954, EC 4.2.1.59). Catalysed by 3-hydroxyacyl-[acyl-carrier protein] dehydratase / trans-2-decenoyl-[acyl-carrier protein] isomerase: fabA; 3-hydroxyacyl-[acyl-carrier-protein] dehydratase: fabZ.
8. trans-Hex-2-enoyl-[acp] => Hexanoyl-[acp]. Hexanoyl-[acp] + NAD+ <=> trans-Hex-2-enoyl-[acp] + NADH + H+ (R04955, EC 1.3.1.9). Catalysed by enoyl-[acyl-carrier protein] reductase / trans-2-enoyl-CoA reductase (NAD+): KSS90_21770.
9. Hexanoyl-[acp] + Malonyl-[acyl-carrier protein] => 3-Oxooctanoyl-[acp]. Hexanoyl-[acp] + Malonyl-[acyl-carrier protein] <=> 3-Oxooctanoyl-[acp] + CO2 + Acyl-carrier protein (R04957, EC 2.3.1.179, 2.3.1.41). Catalysed by 3-oxoacyl-[acyl-carrier-protein] synthase I: fabB; 3-oxoacyl-[acyl-carrier-protein] synthase II: fabF.
10. 3-Oxooctanoyl-[acp] => (3R)-3-Hydroxyoctanoyl-[acyl-carrier protein]. (3R)-3-Hydroxyoctanoyl-[acyl-carrier protein] + NADP+ <=> 3-Oxooctanoyl-[acp] + NADPH + H+ (R04536, EC 1.1.1.100). Catalysed by 3-oxoacyl-[acyl-carrier protein] reductase: KSS90_03720, KSS90_12065, fabG, KSS90_18825.
11. (3R)-3-Hydroxyoctanoyl-[acyl-carrier protein] => trans-Oct-2-enoyl-[acp]. (3R)-3-Hydroxyoctanoyl-[acyl-carrier protein] <=> trans-Oct-2-enoyl-[acp] + H2O (R04537, EC 4.2.1.59). Catalysed by 3-hydroxyacyl-[acyl-carrier protein] dehydratase / trans-2-decenoyl-[acyl-carrier protein] isomerase: fabA; 3-hydroxyacyl-[acyl-carrier-protein] dehydratase: fabZ.
12. trans-Oct-2-enoyl-[acp] => Octanoyl-[acp]. Octanoyl-[acp] + NAD+ <=> trans-Oct-2-enoyl-[acp] + NADH + H+ (R04958, EC 1.3.1.9). Catalysed by enoyl-[acyl-carrier protein] reductase / trans-2-enoyl-CoA reductase (NAD+): KSS90_21770.
13. Octanoyl-[acp] + Malonyl-[acyl-carrier protein] => 3-Oxodecanoyl-[acp]. Octanoyl-[acp] + Malonyl-[acyl-carrier protein] <=> 3-Oxodecanoyl-[acp] + CO2 + Acyl-carrier protein (R04960, EC 2.3.1.179, 2.3.1.41). Catalysed by 3-oxoacyl-[acyl-carrier-protein] synthase I: fabB; 3-oxoacyl-[acyl-carrier-protein] synthase II: fabF.
14. 3-Oxodecanoyl-[acp] => (3R)-3-Hydroxydecanoyl-[acyl-carrier protein]. (3R)-3-Hydroxydecanoyl-[acyl-carrier protein] + NADP+ <=> 3-Oxodecanoyl-[acp] + NADPH (R04534, EC 1.1.1.100). Catalysed by 3-oxoacyl-[acyl-carrier protein] reductase: KSS90_03720, KSS90_12065, fabG, KSS90_18825.
15. (3R)-3-Hydroxydecanoyl-[acyl-carrier protein] => trans-Dec-2-enoyl-[acp]. (3R)-3-Hydroxydecanoyl-[acyl-carrier protein] <=> trans-Dec-2-enoyl-[acp] + H2O (R04535, EC 4.2.1.59). Catalysed by 3-hydroxyacyl-[acyl-carrier protein] dehydratase / trans-2-decenoyl-[acyl-carrier protein] isomerase: fabA; 3-hydroxyacyl-[acyl-carrier-protein] dehydratase: fabZ.
16. trans-Dec-2-enoyl-[acp] => Decanoyl-[acp]. Decanoyl-[acp] + NAD+ <=> trans-Dec-2-enoyl-[acp] + NADH + H+ (R04961, EC 1.3.1.9). Catalysed by enoyl-[acyl-carrier protein] reductase / trans-2-enoyl-CoA reductase (NAD+): KSS90_21770.
17. Decanoyl-[acp] + Malonyl-[acyl-carrier protein] => 3-Oxododecanoyl-[acp]. Decanoyl-[acp] + Malonyl-[acyl-carrier protein] <=> 3-Oxododecanoyl-[acp] + CO2 + Acyl-carrier protein (R04963, EC 2.3.1.179, 2.3.1.41). Catalysed by 3-oxoacyl-[acyl-carrier-protein] synthase I: fabB; 3-oxoacyl-[acyl-carrier-protein] synthase II: fabF.
18. 3-Oxododecanoyl-[acp] => (3R)-3-Hydroxydodecanoyl-[acyl-carrier protein]. (3R)-3-Hydroxydodecanoyl-[acyl-carrier protein] + NADP+ <=> 3-Oxododecanoyl-[acp] + NADPH + H+ (R04964, EC 1.1.1.100). Catalysed by 3-oxoacyl-[acyl-carrier protein] reductase: KSS90_03720, KSS90_12065, fabG, KSS90_18825.
19. (3R)-3-Hydroxydodecanoyl-[acyl-carrier protein] => trans-Dodec-2-enoyl-[acp]. (3R)-3-Hydroxydodecanoyl-[acyl-carrier protein] <=> trans-Dodec-2-enoyl-[acp] + H2O (R04965, EC 4.2.1.59). Catalysed by 3-hydroxyacyl-[acyl-carrier protein] dehydratase / trans-2-decenoyl-[acyl-carrier protein] isomerase: fabA; 3-hydroxyacyl-[acyl-carrier-protein] dehydratase: fabZ.
20. trans-Dodec-2-enoyl-[acp] => Dodecanoyl-[acyl-carrier protein]. Dodecanoyl-[acyl-carrier protein] + NAD+ <=> trans-Dodec-2-enoyl-[acp] + NADH + H+ (R04724, EC 1.3.1.9). Catalysed by enoyl-[acyl-carrier protein] reductase / trans-2-enoyl-CoA reductase (NAD+): KSS90_21770.
21. Dodecanoyl-[acyl-carrier protein] + Malonyl-[acyl-carrier protein] => 3-Oxotetradecanoyl-[acp]. Dodecanoyl-[acyl-carrier protein] + Malonyl-[acyl-carrier protein] <=> 3-Oxotetradecanoyl-[acp] + CO2 + Acyl-carrier protein (R04726, EC 2.3.1.179, 2.3.1.41). Catalysed by 3-oxoacyl-[acyl-carrier-protein] synthase I: fabB; 3-oxoacyl-[acyl-carrier-protein] synthase II: fabF.
22. 3-Oxotetradecanoyl-[acp] => (3R)-3-Hydroxytetradecanoyl-[acyl-carrier protein]. (3R)-3-Hydroxytetradecanoyl-[acyl-carrier protein] + NADP+ <=> 3-Oxotetradecanoyl-[acp] + NADPH + H+ (R04566, EC 1.1.1.100). Catalysed by 3-oxoacyl-[acyl-carrier protein] reductase: KSS90_03720, KSS90_12065, fabG, KSS90_18825.
23. (3R)-3-Hydroxytetradecanoyl-[acyl-carrier protein] => trans-Tetradec-2-enoyl-[acp]. (3R)-3-Hydroxytetradecanoyl-[acyl-carrier protein] <=> trans-Tetradec-2-enoyl-[acp] + H2O (R04568, EC 4.2.1.59). Catalysed by 3-hydroxyacyl-[acyl-carrier protein] dehydratase / trans-2-decenoyl-[acyl-carrier protein] isomerase: fabA; 3-hydroxyacyl-[acyl-carrier-protein] dehydratase: fabZ.
24. trans-Tetradec-2-enoyl-[acp] => Tetradecanoyl-[acp]. Tetradecanoyl-[acp] + NAD+ <=> trans-Tetradec-2-enoyl-[acp] + NADH + H+ (R04966, EC 1.3.1.9). Catalysed by enoyl-[acyl-carrier protein] reductase / trans-2-enoyl-CoA reductase (NAD+): KSS90_21770.
25. Tetradecanoyl-[acp] + Malonyl-[acyl-carrier protein] => 3-Oxohexadecanoyl-[acp]. Tetradecanoyl-[acp] + Malonyl-[acyl-carrier protein] <=> 3-Oxohexadecanoyl-[acp] + CO2 + Acyl-carrier protein (R04968, EC 2.3.1.179, 2.3.1.41). Catalysed by 3-oxoacyl-[acyl-carrier-protein] synthase I: fabB; 3-oxoacyl-[acyl-carrier-protein] synthase II: fabF.
26. 3-Oxohexadecanoyl-[acp] => (3R)-3-Hydroxypalmitoyl-[acyl-carrier protein]. (3R)-3-Hydroxypalmitoyl-[acyl-carrier protein] + NADP+ <=> 3-Oxohexadecanoyl-[acp] + NADPH + H+ (R04543, EC 1.1.1.100). Catalysed by 3-oxoacyl-[acyl-carrier protein] reductase: KSS90_03720, KSS90_12065, fabG, KSS90_18825.
27. (3R)-3-Hydroxypalmitoyl-[acyl-carrier protein] => trans-Hexadec-2-enoyl-[acp]. (3R)-3-Hydroxypalmitoyl-[acyl-carrier protein] <=> trans-Hexadec-2-enoyl-[acp] + H2O (R04544, EC 4.2.1.59). Catalysed by 3-hydroxyacyl-[acyl-carrier protein] dehydratase / trans-2-decenoyl-[acyl-carrier protein] isomerase: fabA; 3-hydroxyacyl-[acyl-carrier-protein] dehydratase: fabZ.
28. trans-Hexadec-2-enoyl-[acp] => Hexadecanoyl-[acp]. Hexadecanoyl-[acp] + NAD+ <=> trans-Hexadec-2-enoyl-[acp] + NADH + H+ (R04969, EC 1.3.1.9). Catalysed by enoyl-[acyl-carrier protein] reductase / trans-2-enoyl-CoA reductase (NAD+): KSS90_21770.

Reaction sequence 2 (genes listed for only part of it)
1. Palmitoyl-CoA => trans-Hexadec-2-enoyl-CoA. Palmitoyl-CoA + FAD <=> trans-Hexadec-2-enoyl-CoA + FADH2 (R01279, EC 1.3.8.7, 1.3.99.-). Catalysed by acyl-CoA dehydrogenase: KSS90_14255, KSS90_16280; acyl-CoA dehydrogenase: KSS90_18635.
2. trans-Hexadec-2-enoyl-CoA <=> (S)-3-Hydroxyhexadecanoyl-CoA. (S)-3-Hydroxyhexadecanoyl-CoA <=> trans-Hexadec-2-enoyl-CoA + H2O (R04738, EC 4.2.1.17). Catalysed by enoyl-CoA hydratase: KSS90_12690, KSS90_17190; 3-hydroxyacyl-CoA dehydrogenase / enoyl-CoA hydratase / 3-hydroxybutyryl-CoA epimerase / enoyl-CoA isomerase: fadB (KSS90_17675).
3. (S)-3-Hydroxyhexadecanoyl-CoA <=> 3-Oxopalmitoyl-CoA. (S)-3-Hydroxyhexadecanoyl-CoA + NAD+ <=> 3-Oxopalmitoyl-CoA + NADH + H+ (R04737, EC 1.1.1.35). Catalysed by 3-hydroxyacyl-CoA dehydrogenase / enoyl-CoA hydratase / 3-hydroxybutyryl-CoA epimerase / enoyl-CoA isomerase: fadB.
4. 3-Oxopalmitoyl-CoA <=> Tetradecanoyl-CoA + Acetyl-CoA. Tetradecanoyl-CoA + Acetyl-CoA <=> CoA + 3-Oxopalmitoyl-CoA (R03991, EC 2.3.1.16). Catalysed by acetyl-CoA acyltransferase: fadA (KSS90_17670).
5. Tetradecanoyl-CoA => trans-Tetradec-2-enoyl-CoA. Tetradecanoyl-CoA + FAD <=> trans-Tetradec-2-enoyl-CoA + FADH2 (R03990, EC 1.3.8.7, 1.3.99.-). Catalysed by acyl-CoA dehydrogenase: KSS90_14255, KSS90_16280; acyl-CoA dehydrogenase: KSS90_18635.
6. trans-Tetradec-2-enoyl-CoA <=> (S)-3-Hydroxytetradecanoyl-CoA. (S)-3-Hydroxytetradecanoyl-CoA <=> trans-Tetradec-2-enoyl-CoA + H2O (R04740, EC 4.2.1.17). Catalysed by enoyl-CoA hydratase: KSS90_12690, KSS90_17190; 3-hydroxyacyl-CoA dehydrogenase / enoyl-CoA hydratase / 3-hydroxybutyryl-CoA epimerase / enoyl-CoA isomerase: fadB.
7. (S)-3-Hydroxytetradecanoyl-CoA <=> 3-Oxotetradecanoyl-CoA. (S)-3-Hydroxytetradecanoyl-CoA + NAD+ <=> 3-Oxotetradecanoyl-CoA + NADH (R04739, EC 1.1.1.35). Catalysed by 3-hydroxyacyl-CoA dehydrogenase / enoyl-CoA hydratase / 3-hydroxybutyryl-CoA epimerase / enoyl-CoA isomerase: fadB.
8. 3-Oxotetradecanoyl-CoA <=> Lauroyl-CoA + Acetyl-CoA. Lauroyl-CoA + Acetyl-CoA <=> CoA + 3-Oxotetradecanoyl-CoA (R03858, EC 2.3.1.16). Catalysed by acetyl-CoA acyltransferase: fadA.
9. Lauroyl-CoA => 2-trans-Dodecenoyl-CoA. Lauroyl-CoA + FAD <=> 2-trans-Dodecenoyl-CoA + FADH2 (R03857, EC 1.3.8.7, 1.3.99.-). Catalysed by acyl-CoA dehydrogenase: KSS90_14255, KSS90_16280; acyl-CoA dehydrogenase: KSS90_18635.
10. 2-trans-Dodecenoyl-CoA <=> (S)-3-Hydroxydodecanoyl-CoA. (S)-3-Hydroxydodecanoyl-CoA <=> 2-trans-Dodecenoyl-CoA + H2O (R04170, EC 4.2.1.17). Catalysed by enoyl-CoA hydratase: KSS90_12690, KSS90_17190; 3-hydroxyacyl-CoA dehydrogenase / enoyl-CoA hydratase / 3-hydroxybutyryl-CoA epimerase / enoyl-CoA isomerase: fadB.
11. (S)-3-Hydroxydodecanoyl-CoA <=> 3-Oxododecanoyl-CoA. (S)-3-Hydroxydodecanoyl-CoA + NAD+ <=> 3-Oxododecanoyl-CoA + NADH + H+ (R04741, EC 1.1.1.35). Catalysed by 3-hydroxyacyl-CoA dehydrogenase / enoyl-CoA hydratase / 3-hydroxybutyryl-CoA epimerase / enoyl-CoA isomerase: fadB.
12. 3-Oxododecanoyl-CoA <=> Decanoyl-CoA + Acetyl-CoA. Decanoyl-CoA + Acetyl-CoA <=> CoA + 3-Oxododecanoyl-CoA (R04742, EC 2.3.1.16). Catalysed by acetyl-CoA acyltransferase: fadA.
13. Decanoyl-CoA => trans-Dec-2-enoyl-CoA. Decanoyl-CoA + FAD <=> trans-Dec-2-enoyl-CoA + FADH2 (R04754, EC 1.3.8.7, 1.3.99.-). Catalysed by acyl-CoA dehydrogenase: KSS90_14255, KSS90_16280; acyl-CoA dehydrogenase: KSS90_18635.
14. trans-Dec-2-enoyl-CoA <=> (S)-Hydroxydecanoyl-CoA. (S)-Hydroxydecanoyl-CoA <=> trans-Dec-2-enoyl-CoA + H2O (R04744, EC 4.2.1.17). Catalysed by enoyl-CoA hydratase: KSS90_12690, KSS90_17190; 3-hydroxyacyl-CoA dehydrogenase / enoyl-CoA hydratase / 3-hydroxybutyryl-CoA epimerase / enoyl-CoA isomerase: fadB.
15. (S)-Hydroxydecanoyl-CoA <=> 3-Oxodecanoyl-CoA. Reaction R04743. No gene is listed for this step.
16. 3-Oxodecanoyl-CoA <=> Octanoyl-CoA + Acetyl-CoA. Octanoyl-CoA + Acetyl-CoA <=> CoA + 3-Oxodecanoyl-CoA (R03778, EC 2.3.1.16). Catalysed by acetyl-CoA acyltransferase: fadA.
17. Octanoyl-CoA => trans-Oct-2-enoyl-CoA. Octanoyl-CoA + FAD <=> trans-Oct-2-enoyl-CoA + FADH2 (R03777, EC 1.3.8.7, 1.3.99.-). Catalysed by acyl-CoA dehydrogenase: KSS90_14255, KSS90_16280; acyl-CoA dehydrogenase: KSS90_18635.
18. trans-Oct-2-enoyl-CoA <=> (S)-3-Hydroxyoctanoyl-CoA. (S)-3-Hydroxyoctanoyl-CoA <=> trans-Oct-2-enoyl-CoA + H2O (R04746, EC 4.2.1.17). Catalysed by enoyl-CoA hydratase: KSS90_12690, KSS90_17190; 3-hydroxyacyl-CoA dehydrogenase / enoyl-CoA hydratase / 3-hydroxybutyryl-CoA epimerase / enoyl-CoA isomerase: fadB.
19. (S)-3-Hydroxyoctanoyl-CoA <=> 3-Oxooctanoyl-CoA. (S)-3-Hydroxyoctanoyl-CoA + NAD+ <=> 3-Oxooctanoyl-CoA + NADH + H+ (R04745, EC 1.1.1.35). Catalysed by 3-hydroxyacyl-CoA dehydrogenase / enoyl-CoA hydratase / 3-hydroxybutyryl-CoA epimerase / enoyl-CoA isomerase: fadB.
20. 3-Oxooctanoyl-CoA <=> Hexanoyl-CoA + Acetyl-CoA. Hexanoyl-CoA + Acetyl-CoA <=> CoA + 3-Oxooctanoyl-CoA (R04747, EC 2.3.1.16). Catalysed by acetyl-CoA acyltransferase: fadA.
21. Hexanoyl-CoA => trans-Hex-2-enoyl-CoA. Hexanoyl-CoA + FAD <=> trans-Hex-2-enoyl-CoA + FADH2 (R04751, EC 1.3.8.1, 1.3.8.7, 1.3.99.-). Catalysed by butyryl-CoA dehydrogenase: KSS90_17195; acyl-CoA dehydrogenase: KSS90_14255, KSS90_16280; acyl-CoA dehydrogenase: KSS90_18635.
22. trans-Hex-2-enoyl-CoA <=> (S)-Hydroxyhexanoyl-CoA. (S)-Hydroxyhexanoyl-CoA <=> trans-Hex-2-enoyl-CoA + H2O (R04749, EC 4.2.1.17). Catalysed by enoyl-CoA hydratase: KSS90_12690, KSS90_17190; 3-hydroxyacyl-CoA dehydrogenase / enoyl-CoA hydratase / 3-hydroxybutyryl-CoA epimerase / enoyl-CoA isomerase: fadB.
23. (S)-Hydroxyhexanoyl-CoA <=> 3-Oxohexanoyl-CoA. (S)-Hydroxyhexanoyl-CoA + NAD+ <=> 3-Oxohexanoyl-CoA + NADH + H+ (R04748, EC 1.1.1.35). Catalysed by 3-hydroxyacyl-CoA dehydrogenase / enoyl-CoA hydratase / 3-hydroxybutyryl-CoA epimerase / enoyl-CoA isomerase: fadB.
24. 3-Oxohexanoyl-CoA <=> Butanoyl-CoA + Acetyl-CoA. Acetyl-CoA + Butanoyl-CoA <=> CoA + 3-Oxohexanoyl-CoA (R01177, EC 2.3.1.16, 2.3.1.9). Catalysed by acetyl-CoA C-acetyltransferase: KSS90_03725, KSS90_11215, KSS90_14810, KSS90_17200, KSS90_21800; acetyl-CoA acyltransferase: fadA.
25. Butanoyl-CoA <=> Crotonoyl-CoA. Butanoyl-CoA + FAD <=> FADH2 + Crotonoyl-CoA (R01175, EC 1.3.8.1, 1.3.8.7, 1.3.99.-). Catalysed by butyryl-CoA dehydrogenase: KSS90_17195; acyl-CoA dehydrogenase: KSS90_14255, KSS90_16280; acyl-CoA dehydrogenase: KSS90_18635.
26. Crotonoyl-CoA <=> (S)-3-Hydroxybutanoyl-CoA. (S)-3-Hydroxybutanoyl-CoA <=> Crotonoyl-CoA + H2O (R03026, EC 4.2.1.17). Catalysed by enoyl-CoA hydratase: KSS90_12690, KSS90_17190; 3-hydroxyacyl-CoA dehydrogenase / enoyl-CoA hydratase / 3-hydroxybutyryl-CoA epimerase / enoyl-CoA isomerase: fadB.
27. (S)-3-Hydroxybutanoyl-CoA <=> Acetoacetyl-CoA. (S)-3-Hydroxybutanoyl-CoA + NAD+ <=> Acetoacetyl-CoA + NADH + H+ (R01975, EC 1.1.1.35). Catalysed by 3-hydroxyacyl-CoA dehydrogenase / enoyl-CoA hydratase / 3-hydroxybutyryl-CoA epimerase / enoyl-CoA isomerase: fadB.
28. Acetoacetyl-CoA <=> Acetyl-CoA. 2 Acetyl-CoA <=> CoA + Acetoacetyl-CoA (R00238, EC 2.3.1.16, 2.3.1.9). Catalysed by acetyl-CoA C-acetyltransferase: KSS90_03725, KSS90_11215, KSS90_14810, KSS90_17200, KSS90_21800; acetyl-CoA acyltransferase: fadA.

Reaction sequence 3 (genes listed for only part of it)
1. Acetyl-CoA => Malonyl-CoA. ATP + Acetyl-CoA + HCO3- <=> ADP + Orthophosphate + Malonyl-CoA (R00742, EC 6.4.1.2). Catalysed by acetyl-CoA carboxylase, biotin carboxylase subunit: accC (KSS90_03510), KSS90_15725; acetyl-CoA carboxylase carboxyl transferase subunit alpha: KSS90_06110; acetyl-CoA carboxylase carboxyl transferase subunit beta: accD (KSS90_18165); acetyl-CoA carboxylase biotin carboxyl carrier protein: accB (KSS90_03515), KSS90_15730.
2. Malonyl-CoA => Malonyl-[acyl-carrier protein]. Malonyl-CoA + Acyl-carrier protein <=> CoA + Malonyl-[acyl-carrier protein] (R01626, EC 2.3.1.39). Catalysed by [acyl-carrier-protein] S-malonyltransferase: fabD (KSS90_18530).
3. From the substrate of step 1: Acetyl-CoA => Acetyl-[acyl-carrier protein]. Reaction R01624. No gene is listed for this step.
4. Acetyl-[acyl-carrier protein] + Malonyl-[acyl-carrier protein] => Acetoacetyl-[acp]. Reaction R04355 (fabB, fabF), as in step 1 of reaction sequence 1.
* Alternative to steps 3-4: Acetyl-CoA + Malonyl-[acyl-carrier protein] => Acetoacetyl-[acp]. Acetyl-CoA + Malonyl-[acyl-carrier protein] <=> Acetoacetyl-[acp] + CoA + CO2 (R10707, EC 2.3.1.180). Catalysed by 3-oxoacyl-[acyl-carrier-protein] synthase III: KSS90_07785, KSS90_07800, KSS90_07845, KSS90_08020.

Further reactions
* Hexadecanoic acid => Palmitoyl-CoA. ATP + Hexadecanoic acid + CoA <=> AMP + Palmitoyl-CoA + Diphosphate (R01280, EC 6.2.1.3). Catalysed by long-chain-fatty-acid---CoA ligase: fadD2 (KSS90_07240), fadD1 (KSS90_07245).
* Hexadecanoyl-[acp] => 3-Oxostearoyl-[acp]. Hexadecanoyl-[acp] + Malonyl-[acyl-carrier protein] <=> 3-Oxostearoyl-[acp] + Acyl-carrier protein + CO2 (R07762, EC 2.3.1.179, 2.3.1.41). Catalysed by 3-oxoacyl-[acyl-carrier-protein] synthase I: fabB; 3-oxoacyl-[acyl-carrier-protein] synthase II: fabF.
* 3-Oxostearoyl-[acp] => (3R)-3-Hydroxyoctadecanoyl-[acyl-carrier protein]. 3-Oxostearoyl-[acp] + NADPH + H+ <=> (3R)-3-Hydroxyoctadecanoyl-[acyl-carrier protein] + NADP+ (R07763, EC 1.1.1.100). Catalysed by 3-oxoacyl-[acyl-carrier protein] reductase: KSS90_03720, KSS90_12065, fabG, KSS90_18825.
* (3R)-3-Hydroxyoctadecanoyl-[acyl-carrier protein] => (2E)-Octadecenoyl-[acp]. (3R)-3-Hydroxyoctadecanoyl-[acyl-carrier protein] <=> (2E)-Octadecenoyl-[acp] + H2O (R07764, EC 2.3.1.-, 4.2.1.-). Catalysed by 3-hydroxyacyl-[acyl-carrier-protein] dehydratase: fabZ.

The pathway described above: Fatty acid metabolism - Pseudomonas maumuensis
KEGG pathway pmam01212
Class: Pathway map

Modules complete in this genome
* beta-Oxidation, acyl-CoA synthesis (M00086)
* Fatty acid biosynthesis, initiation (M00082)
* Fatty acid biosynthesis, elongation (M00083)
* beta-Oxidation (M00087)
